AGORA 1.03 Flavonifractor plautii ATCC 29863: Thiamine metabolism
Organism: Flavonifractor plautii ATCC 29863
3 reactions and 11 genes.

reaction | equation | compartment | EC | gene rule | PMID
THZPSN: thiazole phosphate synthesis | ATP + L-cysteine + 1-deoxy-D-xylulose 5-phosphate + L-tyrosine => 4-Hydroxy-benzyl alcohol + 4-Methyl-5-(2-phosphoethyl)-thiazole + L-alanine + AMP + CO2 + H2O + H+ + Diphosphate | cytosol | - | unknown genes and g.26645.CDS.3133 and unknown gene and (g.26645.CDS.695 or g.26645.CDS.3700 or g.26645.CDS.430 or g.26645.CDS.432 or g.26645.CDS.1602 or g.26645.CDS.1348 or g.26645.CDS.2027) | -
TMDPK: Thiamin Pyrophosphokinase (Ec 2.7.6.2) | ATP + Thiamin => AMP + H+ + Thiamine diphosphate | cytosol | 2.7.6.2 | g.26645.CDS.736 | -
TMN: thiaminase | H2O + Thiamin => 4-Amino-5-hydroxymethyl-2-methylpyrimidine + 4-Methyl-5-(2-hydroxyethyl)-thiazole + H+ | cytosol | 3.5.99.2 | g.26645.CDS.3426 or g.26645.CDS.810 | -

Genes: g.26645.CDS.3133, g.26645.CDS.695, g.26645.CDS.3700, g.26645.CDS.430, g.26645.CDS.432, g.26645.CDS.1602, g.26645.CDS.1348, g.26645.CDS.2027, g.26645.CDS.736, g.26645.CDS.3426, g.26645.CDS.810